A KEGG organism pathway
Organism: Methylobacterium sp. NI91 (Prokaryotes > Bacteria > Alphaproteobacteria > Methylobacterium) (part 6 of 8)
Genes are placed on KEGG's reference pathway by orthology. The organism may not use every step.

## Further reactions
* Itaconate <=> Itaconyl-CoA. ATP + Itaconate + CoA <=> ADP + Orthophosphate + Itaconyl-CoA (R02404, EC 6.2.1.5). Catalysed by succinyl-CoA synthetase alpha subunit: GU700_05800, sucD; succinyl-CoA synthetase beta subunit: GU700_05805, sucC.
* GTP <=> GMP. GTP + H2O <=> GMP + Diphosphate (R00426, EC 3.6.1.9). Catalysed by nucleoside triphosphate diphosphatase: mazG.
* GTP <=> Guanosine 3'-diphosphate 5'-triphosphate. ATP + GTP <=> AMP + Guanosine 3'-diphosphate 5'-triphosphate (R00429, EC 2.7.6.5). Catalysed by GTP diphosphokinase / guanosine-3',5'-bis(diphosphate) 3'-diphosphatase: GU700_14755.
* Guanosine 3'-diphosphate 5'-triphosphate <=> Guanosine 3',5'-bis(diphosphate). Guanosine 3'-diphosphate 5'-triphosphate + H2O <=> Guanosine 3',5'-bis(diphosphate) + Orthophosphate (R03409, EC 3.6.1.11, 3.6.1.40). Catalysed by exopolyphosphatase / guanosine-5'-triphosphate,3'-diphosphate pyrophosphatase: ppx (GU700_09240), GU700_15875.
* Guanosine 3',5'-bis(diphosphate) <=> GDP. Guanosine 3',5'-bis(diphosphate) + H2O <=> GDP + Diphosphate (R00336, EC 3.1.7.2). Catalysed by GTP diphosphokinase / guanosine-3',5'-bis(diphosphate) 3'-diphosphatase: GU700_14755.
* GDP <=> GTP. GTP + Pyruvate <=> GDP + Phosphoenolpyruvate (R00430, EC 2.7.1.40). Catalysed by pyruvate kinase: pyk.
* GTP <=> 3',5'-Cyclic GMP. GTP <=> 3',5'-Cyclic GMP + Diphosphate (R00434, EC 4.6.1.1). Catalysed by adenylate cyclase: GU700_02545, GU700_07135, GU700_14190, GU700_14200, GU700_14720, GU700_16260, GU700_23965.
* Guanine <=> GMP. GMP + Diphosphate <=> Guanine + 5-Phospho-alpha-D-ribose 1-diphosphate (R01229, EC 2.4.2.8). Catalysed by hypoxanthine phosphoribosyltransferase: hpt (GU700_13070).
* Xanthine <=> Xanthosine 5'-phosphate. Xanthosine 5'-phosphate + Diphosphate <=> Xanthine + 5-Phospho-alpha-D-ribose 1-diphosphate (R02142, EC 2.4.2.8). Catalysed by hypoxanthine phosphoribosyltransferase: hpt.
* Xanthosine 5'-phosphate <=> Xanthosine. Xanthosine 5'-phosphate + H2O <=> Xanthosine + Orthophosphate (R02719, EC 3.1.3.5). Catalysed by 5'/3'-nucleotidase: surE; 5'-nucleotidase / UDP-sugar diphosphatase: GU700_06720.
* Xanthosine <=> Xanthine. Xanthosine + Orthophosphate <=> Xanthine + alpha-D-Ribose 1-phosphate (R02297, EC 2.4.2.1). Catalysed by purine-nucleoside phosphorylase: GU700_13555.
* dGTP <=> dGMP. dGTP + H2O <=> dGMP + Diphosphate (R01855, EC 3.6.1.-). Catalysed by XTP/dITP diphosphohydrolase: rdgB (GU700_02010).
* dGTP <=> Deoxyguanosine. dGTP + H2O <=> Deoxyguanosine + Triphosphate (R01856, EC 3.1.5.1). Catalysed by dGTPase: GU700_15680, dgt (GU700_18270).
* Deoxyguanosine <=> dGMP. dGMP + H2O <=> Deoxyguanosine + Orthophosphate (R01968, EC 3.1.3.5, 3.1.3.89). Catalysed by 5'/3'-nucleotidase: surE; 5'-nucleotidase: GU700_21295; 5'-nucleotidase / UDP-sugar diphosphatase: GU700_06720.
* Deoxyguanosine <=> Guanine. Deoxyguanosine + Orthophosphate <=> Guanine + 2-Deoxy-D-ribose 1-phosphate (R01969, EC 2.4.2.1). Catalysed by purine-nucleoside phosphorylase: GU700_13555.
* Dihydrofolate <=> Folate. Dihydrofolate + NAD+ <=> Folate + NADH + H+ (R02235, EC 1.5.1.3). Catalysed by dihydrofolate reductase: GU700_12070.
* Folate <=> Tetrahydrofolate. Tetrahydrofolate + 2 NAD+ <=> Folate + 2 NADH + 2 H+ (R00937, EC 1.5.1.3). Catalysed by dihydrofolate reductase: GU700_12070.
* Folinic acid <=> 5,10-Methenyltetrahydrofolate. ATP + Folinic acid + H+ <=> ADP + Orthophosphate + 5,10-Methenyltetrahydrofolate (R02301, EC 6.3.3.2). Catalysed by 5-formyltetrahydrofolate cyclo-ligase: GU700_10720.
* Tetrahydrofolate <=> 10-Formyltetrahydrofolate. L-Methionyl-tRNA + 10-Formyltetrahydrofolate <=> Tetrahydrofolate + N-Formylmethionyl-tRNA (R03940, EC 2.1.2.9). Catalysed by methionyl-tRNA formyltransferase: GU700_04640, GU700_07430, GU700_11455.
* Tetrahydrofolate <=> 5,10-Methenyltetrahydrofolate. 5'-Phosphoribosylglycinamide + 5,10-Methenyltetrahydrofolate + H2O <=> 5'-Phosphoribosyl-N-formylglycinamide + Tetrahydrofolate (R04326, EC 2.1.2.2). Catalysed by phosphoribosylglycinamide formyltransferase 1: GU700_09210.
* Folate <=> Tetrahydrofolate. Tetrahydrofolate + 2 NADP+ <=> Folate + 2 NADPH + 2 H+ (R00940, EC 1.5.1.3). Catalysed by dihydrofolate reductase: GU700_12070.
* Dihydrofolate <=> Folate. Dihydrofolate + NADP+ <=> Folate + NADPH + H+ (R02236, EC 1.5.1.3). Catalysed by dihydrofolate reductase: GU700_12070.
* L-Methionine <=> Methanethiol. O-Acetyl-L-homoserine + Methanethiol <=> L-Methionine + Acetate (R00651, EC 2.5.1.49). Catalysed by O-acetylhomoserine (thiol)-lyase: GU700_11460, GU700_14505.
* Thiosulfate <=> Sulfite. Thiosulfate + Cyanide ion <=> Sulfite + Thiocyanate (R01931, EC 2.8.1.1). Catalysed by thiosulfate/3-mercaptopyruvate sulfurtransferase: GU700_06605, sseA.
* Sulfite <=> Sulfate. Sulfite + H2O + 2 Ferricytochrome c <=> Sulfate + 2 Ferrocytochrome c + 2 H+ (R00528, EC 1.8.2.1). Catalysed by sulfite dehydrogenase (cytochrome) subunit B: GU700_24665; sulfite dehydrogenase (cytochrome) subunit A: GU700_24660.
* AMP <=> Adenine. AMP + H2O <=> Adenine + D-Ribose 5-phosphate (R00182, EC 3.2.2.4). Catalysed by AMP nucleosidase: GU700_03075.
* Adenosine <=> Adenine. Adenosine + Orthophosphate <=> Adenine + alpha-D-Ribose 1-phosphate (R01561, EC 2.4.2.1). Catalysed by purine-nucleoside phosphorylase: GU700_13555; purine-nucleoside/S-methyl-5'-thioadenosine phosphorylase / adenosine deaminase: pgeF.
* AMP <=> Adenine. AMP + Diphosphate <=> Adenine + 5-Phospho-alpha-D-ribose 1-diphosphate (R00190, EC 2.4.2.7). Catalysed by adenine phosphoribosyltransferase: GU700_02515.
* ATP <=> AMP. ATP + H2O <=> AMP + Diphosphate (R00087, EC 3.6.1.9). Catalysed by nucleoside triphosphate diphosphatase: mazG.
* ATP <=> 3',5'-Cyclic AMP. ATP <=> 3',5'-Cyclic AMP + Diphosphate (R00089, EC 4.6.1.1). Catalysed by adenylate cyclase: GU700_02545, GU700_07135, GU700_14190, GU700_14200, GU700_14720, GU700_16260, GU700_23965.
* dATP <=> dADP. dATP + Pyruvate <=> dADP + Phosphoenolpyruvate (R01138, EC 2.7.1.40). Catalysed by pyruvate kinase: pyk.
* dADP <=> dAMP. ATP + dAMP <=> ADP + dADP (R01547, EC 2.7.4.3). Catalysed by adenylate kinase: GU700_09790.
* dAMP <=> Deoxyadenosine. dAMP + H2O <=> Deoxyadenosine + Orthophosphate (R02088, EC 3.1.3.5, 3.1.3.89). Catalysed by 5'/3'-nucleotidase: surE; 5'-nucleotidase: GU700_21295; 5'-nucleotidase / UDP-sugar diphosphatase: GU700_06720.
* Deoxyadenosine <=> Adenine. Deoxyadenosine + Orthophosphate <=> Adenine + 2-Deoxy-D-ribose 1-phosphate (R02557, EC 2.4.2.1). Catalysed by purine-nucleoside phosphorylase: GU700_13555.
* Sulfite <=> Sulfate. Sulfite + Oxygen + H2O <=> Sulfate + Hydrogen peroxide (R00533, EC 1.8.3.1). Catalysed by sulfite oxidase: GU700_05865, GU700_24695.
* Dimethyl sulfone <=> Methanesulfonic acid. Dimethyl sulfone + 2 Reduced FMN + 2 Oxygen <=> Methanesulfonic acid + Formaldehyde + 2 FMN + 2 H2O (R10203, EC 1.14.14.35). Catalysed by dimethylsulfone monooxygenase: sfnG (GU700_17590).
* Methanesulfonic acid <=> Sulfite. Methanesulfonic acid + Reduced FMN + Oxygen <=> FMN + Sulfite + H2O + Formaldehyde (R10206, EC 1.14.14.34, 1.14.14.5). Catalysed by FMN reductase: msuE (GU700_15730); alkanesulfonate monooxygenase: ssuD (GU700_15750), GU700_16850.
* Cob(I)yrinate a,c diamide <=> Adenosyl cobyrinate a,c diamide. Cob(I)yrinate a,c diamide + ATP <=> Adenosyl cobyrinate a,c diamide + Triphosphate (R05220, EC 2.5.1.17). Catalysed by cob(I)alamin adenosyltransferase: GU700_07910; cob(I)alamin adenosyltransferase: cobO.
* Phytyl diphosphate <=> Geranylgeranyl diphosphate. Geranylgeranyl diphosphate + 3 H+ + 3 NADPH <=> Phytyl diphosphate + 3 NADP+ (R02063, EC 1.3.1.83). Catalysed by geranylgeranyl diphosphate/geranylgeranyl-bacteriochlorophyllide a reductase: GU700_24190.
* 1-(5'-Phosphoribosyl)-5-amino-4-imidazolecarboxamide <=> 5-Amino-4-imidazolecarboxyamide. 1-(5'-Phosphoribosyl)-5-amino-4-imidazolecarboxamide + Diphosphate <=> 5-Amino-4-imidazolecarboxyamide + 5-Phospho-alpha-D-ribose 1-diphosphate (R04378, EC 2.4.2.7). Catalysed by adenine phosphoribosyltransferase: GU700_02515.
* Hypoxanthine <=> Adenine. Adenine + H2O <=> Hypoxanthine + Ammonia (R01244, EC 3.5.4.2). Catalysed by adenine deaminase: GU700_15865.
* Hypoxanthine <=> Deoxyinosine. Deoxyinosine + Orthophosphate <=> Hypoxanthine + 2-Deoxy-D-ribose 1-phosphate (R02748, EC 2.4.2.1). Catalysed by purine-nucleoside phosphorylase: GU700_13555.
* IMP <=> Hypoxanthine. IMP + Diphosphate <=> Hypoxanthine + 5-Phospho-alpha-D-ribose 1-diphosphate (R01132, EC 2.4.2.8). Catalysed by hypoxanthine phosphoribosyltransferase: hpt.
* all-trans-Neurosporene <=> Chloroxanthin. all-trans-Neurosporene + H2O <=> Chloroxanthin (R07532, EC 4.2.1.131). Catalysed by carotenoid 1,2-hydratase: GU700_12420.
* Chloroxanthin <=> 3,4-Dihydrospheroidene. Chloroxanthin + S-Adenosyl-L-methionine <=> 3,4-Dihydrospheroidene + S-Adenosyl-L-homocysteine (R07533, EC 2.1.1.210). Catalysed by demethylspheroidene O-methyltransferase: GU700_12435.
* Chloroxanthin <=> Demethylspheroidene (R07534, EC 1.3.99.27). Catalysed by 1-hydroxycarotenoid 3,4-desaturase: crtI.
* Demethylspheroidene <=> Spheroidene. Demethylspheroidene + S-Adenosyl-L-methionine <=> Spheroidene + S-Adenosyl-L-homocysteine (R07535, EC 2.1.1.210). Catalysed by demethylspheroidene O-methyltransferase: GU700_12435.
* Spheroidene <=> Hydroxyspheroidene. Spheroidene + H2O <=> Hydroxyspheroidene (R07536, EC 4.2.1.131). Catalysed by carotenoid 1,2-hydratase: GU700_12420.
* Spheroidenone <=> Hydroxyspheroidenone. Spheroidenone + H2O <=> Hydroxyspheroidenone (R07539, EC 4.2.1.131). Catalysed by carotenoid 1,2-hydratase: GU700_12420.
* Dimethylallyl diphosphate <=> tRNA containing 6-isopentenyladenosine. Dimethylallyl diphosphate + tRNA adenine <=> Diphosphate + tRNA containing 6-isopentenyladenosine (R01122, EC 2.5.1.75). Catalysed by tRNA dimethylallyltransferase: miaA (GU700_12045).
* D-Fructose <=> D-Fructose 6-phosphate. ATP + D-Fructose <=> ADP + D-Fructose 6-phosphate (R00760, EC 2.7.1.4). Catalysed by fructokinase: GU700_10515.
* D-Fructose 1-phosphate <=> Glycerone phosphate. D-Fructose 1-phosphate <=> Glycerone phosphate + D-Glyceraldehyde (R02568, EC 4.1.2.13). Catalysed by fructose-bisphosphate aldolase, class II: GU700_10755.
* D-Fructose 1-phosphate <=> D-Fructose 1,6-bisphosphate. ATP + D-Fructose 1-phosphate <=> ADP + D-Fructose 1,6-bisphosphate (R13203, EC 2.7.1.56). Catalysed by 1-phosphofructokinase: pfkB (GU700_05230).
* D-Mannose <=> D-Mannose 6-phosphate. Protein N(pi)-phospho-L-histidine + D-Mannose <=> Protein histidine + D-Mannose 6-phosphate (R02630, EC 2.7.1.191). Catalysed by mannose PTS system EIIA component: GU700_05180.
* D-Fructose <=> D-Fructose 1-phosphate. Protein N(pi)-phospho-L-histidine + D-Fructose <=> Protein histidine + D-Fructose 1-phosphate (R03232, EC 2.7.1.202). Catalysed by fructose PTS system EIIBC or EIIC component: GU700_05235.
* alpha-D-Glucose <=> beta-D-Glucose (R01602, EC 5.1.3.3). Catalysed by aldose 1-epimerase: GU700_13145.
* beta-D-Glucose <=> beta-D-Glucose 6-phosphate. ATP + beta-D-Glucose <=> ADP + beta-D-Glucose 6-phosphate (R01600, EC 2.7.1.2). Catalysed by glucokinase: GU700_22020.
* CTP <=> CMP. CTP + H2O <=> CMP + Diphosphate (R00515, EC 3.6.1.9, 3.6.1.-). Catalysed by nucleoside triphosphate diphosphatase: mazG; nucleoside triphosphate pyrophosphatase: maf (GU700_06810), GU700_11910.
* CMP <=> Cytidine. CMP + H2O <=> Cytidine + Orthophosphate (R00511, EC 3.1.3.5). Catalysed by 5'/3'-nucleotidase: surE; 5'-nucleotidase / UDP-sugar diphosphatase: GU700_06720.
* Cytidine <=> Uridine. Cytidine + H2O <=> Uridine + Ammonia (R01878, EC 3.5.4.5). Catalysed by cytidine deaminase: GU700_13560.
* CDP <=> CMP. ATP + CMP <=> ADP + CDP (R00512, EC 2.7.4.25). Catalysed by CMP/dCMP kinase: GU700_09525.
* dCTP <=> dUTP. dCTP + H2O <=> dUTP + Ammonia (R02325, EC 3.5.4.13). Catalysed by dCTP deaminase: GU700_01830.
* dUDP <=> dUMP. ATP + dUMP <=> ADP + dUDP (R02098, EC 2.7.4.9). Catalysed by dTMP kinase: GU700_20690.
* L-Lysine <=> (3S)-3,6-Diaminohexanoate (R00461, EC 5.4.3.2). Catalysed by lysine 2,3-aminomutase: GU700_13760.
* D-Lysine <=> 6-Amino-2-oxohexanoate. D-Lysine + 2-Oxo acid <=> 6-Amino-2-oxohexanoate + D-Amino acid (R02851, EC 2.6.1.21). Catalysed by D-alanine transaminase: GU700_04310.
* L-Serine <=> Dehydroalanine. L-Serine <=> Dehydroalanine + H2O (R00590, EC 4.3.1.17). Catalysed by L-serine dehydratase: GU700_17955.
* L-Serine <=> 5,10-Methylenetetrahydromethanopterin. L-Serine + 5,6,7,8-Tetrahydromethanopterin <=> 5,10-Methylenetetrahydromethanopterin + Glycine + H2O (R09099, EC 2.1.2.1). Catalysed by glycine hydroxymethyltransferase: GU700_14635.
* N-Acetyl-D-glucosamine <=> N-Acetyl-alpha-D-glucosamine 1-phosphate. N-Acetyl-D-glucosamine + ATP <=> N-Acetyl-alpha-D-glucosamine 1-phosphate + ADP (R08968, EC 2.7.1.162, 2.7.1.-). Catalysed by N-acetylmuramate 1-kinase: tsaE.
* Chitobiose <=> N-Acetyl-D-glucosamine. Chitobiose + H2O <=> 2 N-Acetyl-D-glucosamine (R00022, EC 3.2.1.52). Catalysed by beta-N-acetylhexosaminidase: nagZ (GU700_15705).
* Uroporphyrinogen I <=> Coproporphyrinogen I. Uroporphyrinogen I <=> Coproporphyrinogen I + 4 CO2 (R04972, EC 4.1.1.37). Catalysed by uroporphyrinogen decarboxylase: GU700_06825.
* Protoporphyrin <=> Magnesium protoporphyrin. ATP + Protoporphyrin + Magnesium cation + H2O <=> ADP + Orthophosphate + Magnesium protoporphyrin + 2 H+ (R03877, EC 6.6.1.1). Catalysed by magnesium chelatase subunit H: GU700_24150; magnesium chelatase subunit D: GU700_13790; magnesium chelatase subunit I: bchI (GU700_11285).
* Magnesium protoporphyrin <=> Magnesium protoporphyrin monomethyl ester. S-Adenosyl-L-methionine + Magnesium protoporphyrin <=> S-Adenosyl-L-homocysteine + Magnesium protoporphyrin monomethyl ester (R04237, EC 2.1.1.11). Catalysed by magnesium-protoporphyrin O-methyltransferase: GU700_24140.
* Links NADPH + Magnesium protoporphyrin monomethyl ester and NADP+ + Divinylprotochlorophyllide. Magnesium protoporphyrin monomethyl ester + 3 NADPH + 3 H+ + 3 Oxygen <=> Divinylprotochlorophyllide + 3 NADP+ + 5 H2O (R10068, EC 1.14.13.81). Catalysed by magnesium-protoporphyrin IX monomethyl ester (oxidative) cyclase: acsF (GU700_24110).
* Chlorophyllide <=> Chlorophyll a. Chlorophyllide + Phytyl diphosphate <=> Chlorophyll a + Diphosphate (R06284, EC 2.5.1.62). Catalysed by chlorophyll/bacteriochlorophyll a synthase: chlG (GU700_24180).
* Protochlorophyllide <=> Chlorophyllide. Chlorophyllide + Oxidized ferredoxin + 2 ADP + 2 Orthophosphate <=> Protochlorophyllide + Reduced ferredoxin + 2 ATP + 2 H2O (R06282, EC 1.3.7.7). Catalysed by light-independent protochlorophyllide reductase subunit L: GU700_24145; light-independent protochlorophyllide reductase subunit N: GU700_24160; light-independent protochlorophyllide reductase subunit B: GU700_24155.
* Heme <=> Heme O. Heme + H2O + trans,trans-Farnesyl diphosphate <=> Heme O + Diphosphate (R07411, EC 2.5.1.141). Catalysed by heme o synthase: GU700_15055.
* Heme O <=> Heme A. Heme O + H2O + 2 Acceptor <=> Heme A + 2 Reduced acceptor (R07412, EC 1.17.99.9). Catalysed by heme a synthase: GU700_07570.
* Hydroxyproline <=> L-1-Pyrroline-3-hydroxy-5-carboxylate. Hydroxyproline + NAD+ <=> L-1-Pyrroline-3-hydroxy-5-carboxylate + NADH + H+ (R03291, EC 1.5.1.2). Catalysed by pyrroline-5-carboxylate reductase: GU700_18105.
* Hydroxyproline <=> L-1-Pyrroline-3-hydroxy-5-carboxylate. Hydroxyproline + NADP+ <=> L-1-Pyrroline-3-hydroxy-5-carboxylate + NADPH + H+ (R03293, EC 1.5.1.2). Catalysed by pyrroline-5-carboxylate reductase: GU700_18105.
* alpha-D-Ribose 1-phosphate <=> D-Ribose 5-phosphate (R01057, EC 5.4.2.2, 5.4.2.7). Catalysed by phosphoglucomutase: GU700_13215; phosphopentomutase: GU700_08550; phosphomannomutase / phosphoglucomutase: GU700_20340.
* UMP <=> UTP. UTP + H2O <=> UMP + Diphosphate (R00662, EC 3.6.1.9, 3.6.1.-). Catalysed by nucleoside triphosphate diphosphatase: mazG; nucleoside triphosphate pyrophosphatase: maf, GU700_11910.
* UMP <=> Uridine. UMP + H2O <=> Uridine + Orthophosphate (R00963, EC 3.1.3.5). Catalysed by 5'/3'-nucleotidase: surE; 5'-nucleotidase / UDP-sugar diphosphatase: GU700_06720.
* UMP <=> Uracil. UMP + Diphosphate <=> Uracil + 5-Phospho-alpha-D-ribose 1-diphosphate (R00966, EC 2.4.2.9). Catalysed by uracil phosphoribosyltransferase: GU700_07880.
* Riboflavin <=> FMN. FMN + H2O <=> Riboflavin + Orthophosphate (R00548, EC 3.1.3.2). Catalysed by acid phosphatase (class A): GU700_07765.
* Thiamin diphosphate <=> Thiamin monophosphate. Thiamin diphosphate + H2O <=> Thiamin monophosphate + Orthophosphate (R00615, EC 3.6.1.-). Catalysed by ribosome biogenesis GTPase / thiamine phosphate phosphatase: rsgA.
* Thiamin diphosphate <=> Thiamin triphosphate. Thiamin diphosphate + ADP <=> Thiamin triphosphate + AMP (R11319, EC 2.7.4.3). Catalysed by adenylate kinase: GU700_09790.
* Inositol 1-phosphate <=> myo-Inositol. Inositol 1-phosphate + H2O <=> myo-Inositol + Orthophosphate (R01185, EC 3.1.3.25). Catalysed by myo-inositol-1(or 4)-monophosphatase: GU700_02520, GU700_03780.
* Menaquinone <=> Menaquinol. Menaquinone + H+ + NADH <=> Menaquinol + NAD+ (R02964, EC 1.6.5.2). Catalysed by NAD(P)H dehydrogenase (quinone): wrbA (GU700_21165); NAD(P)H dehydrogenase (quinone): GU700_19860.
* 2-Polyprenyl-6-methoxyphenol <=> 2-Polyprenyl-6-methoxy-1,4-benzoquinone. 2-Polyprenyl-6-methoxyphenol + Oxygen <=> 2-Polyprenyl-6-methoxy-1,4-benzoquinone + H2O (R08773, EC 1.14.13.-). Catalysed by 2-octaprenyl-6-methoxyphenol hydroxylase: GU700_09345, GU700_19240.
* 2-Polyprenyl-6-methoxy-1,4-benzoquinone <=> 2-Polyprenyl-3-methyl-6-methoxy-1,4-benzoquinone. 2-Polyprenyl-6-methoxy-1,4-benzoquinone + S-Adenosyl-L-methionine <=> 2-Polyprenyl-3-methyl-6-methoxy-1,4-benzoquinone + S-Adenosyl-L-homocysteine (R08774). Catalysed by demethylmenaquinone methyltransferase / 2-methoxy-6-polyprenyl-1,4-benzoquinol methylase: ubiE.
* Links Ubiquinol and Ubiquinone. 2 Ubiquinol + Oxygen + 4 H+ <=> 2 Ubiquinone + 2 H2O + 4 H+ (R11325, EC 7.1.1.7). Catalysed by cytochrome bd ubiquinol oxidase subunit I: GU700_05670, GU700_06100, GU700_08770; cytochrome bd ubiquinol oxidase subunit II: cydB (GU700_03045), cydB (GU700_05665), cydB (GU700_06105).
* Links Ubiquinol and Ubiquinone. 2 Ubiquinol + Oxygen + 8 H+ <=> 2 Ubiquinone + 2 H2O + 8 H+ (R11335, EC 7.1.1.3). Catalysed by cytochrome o ubiquinol oxidase subunit II: cyoA (GU700_21445); cytochrome o ubiquinol oxidase subunit I: cyoB (GU700_21440).
* meso-2,6-Diaminoheptanedioate <=> UDP-N-acetylmuramoyl-L-alanyl-gamma-D-glutamyl-meso-2,6-diaminopimelate. ATP + UDP-N-acetylmuramoyl-L-alanyl-D-glutamate + meso-2,6-Diaminoheptanedioate <=> ADP + Orthophosphate + UDP-N-acetylmuramoyl-L-alanyl-gamma-D-glutamyl-meso-2,6-diaminopimelate (R02788, EC 6.3.2.13). Catalysed by UDP-N-acetylmuramoyl-L-alanyl-D-glutamate--2,6-diaminopimelate ligase: GU700_23275.
* UDP-N-acetylmuramoyl-L-alanyl-gamma-D-glutamyl-meso-2,6-diaminopimelate <=> UDP-N-acetylmuramoyl-L-alanyl-D-glutamyl-6-carboxy-L-lysyl-D-alanyl-D-alanine. ATP + UDP-N-acetylmuramoyl-L-alanyl-gamma-D-glutamyl-meso-2,6-diaminopimelate + D-Alanyl-D-alanine <=> ADP + Orthophosphate + UDP-N-acetylmuramoyl-L-alanyl-D-glutamyl-6-carboxy-L-lysyl-D-alanyl-D-alanine (R04617, EC 6.3.2.10). Catalysed by UDP-N-acetylmuramoyl-tripeptide--D-alanyl-D-alanine ligase: GU700_23270.
* UDP-N-acetylmuramoyl-L-alanyl-D-glutamyl-6-carboxy-L-lysyl-D-alanyl-D-alanine <=> Undecaprenyl-diphospho-N-acetylmuramoyl-L-alanyl-D-glutamyl-meso-2,6-diaminopimeloyl-D-alanyl-D-alanine. UDP-N-acetylmuramoyl-L-alanyl-D-glutamyl-6-carboxy-L-lysyl-D-alanyl-D-alanine + di-trans,poly-cis-Undecaprenyl phosphate <=> UMP + Undecaprenyl-diphospho-N-acetylmuramoyl-L-alanyl-D-glutamyl-meso-2,6-diaminopimeloyl-D-alanyl-D-alanine (R05630, EC 2.7.8.13). Catalysed by phospho-N-acetylmuramoyl-pentapeptide-transferase: GU700_23265.
* Undecaprenyl-diphospho-N-acetylmuramoyl-L-alanyl-D-glutamyl-meso-2,6-diaminopimeloyl-D-alanyl-D-alanine <=> Undecaprenyl-diphospho-N-acetylmuramoyl-(N-acetylglucosamine)-L-alanyl-D-glutamyl-meso-2,6-diaminopimeloyl-D-alanyl-D-alanine. Undecaprenyl-diphospho-N-acetylmuramoyl-L-alanyl-D-glutamyl-meso-2,6-diaminopimeloyl-D-alanyl-D-alanine + UDP-N-acetyl-alpha-D-glucosamine <=> Undecaprenyl-diphospho-N-acetylmuramoyl-(N-acetylglucosamine)-L-alanyl-D-glutamyl-meso-2,6-diaminopimeloyl-D-alanyl-D-alanine + UDP (R05032, EC 2.4.1.227). Catalysed by UDP-N-acetylglucosamine--N-acetylmuramyl-(pentapeptide) pyrophosphoryl-undecaprenol N-acetylglucosamine transferase: murG (GU700_13435), GU700_15480.
* UDP-glucose <=> D-Glucose 1-phosphate. UDP-glucose + H2O <=> UMP + D-Glucose 1-phosphate (R00287, EC 3.6.1.9). Catalysed by nucleoside triphosphate diphosphatase: mazG.
* Sucrose <=> D-Glucose + D-Fructose. Sucrose + H2O <=> D-Fructose + D-Glucose (R00801, EC 3.2.1.20). Catalysed by alpha-glucosidase: GU700_09035.
* alpha,alpha-Trehalose <=> D-Glucose. alpha,alpha-Trehalose + Orthophosphate <=> D-Glucose + beta-D-Glucose 1-phosphate (R02727, EC 2.4.1.64). Catalysed by alpha,alpha-trehalose phosphorylase: GU700_02295.
* UDP-glucose <=> alpha,alpha'-Trehalose 6-phosphate. UDP-glucose + alpha-D-Glucose 6-phosphate <=> UDP + alpha,alpha'-Trehalose 6-phosphate (R02737, EC 2.4.1.15). Catalysed by trehalose 6-phosphate synthase: GU700_07870.
* alpha,alpha'-Trehalose 6-phosphate <=> alpha,alpha-Trehalose. alpha,alpha'-Trehalose 6-phosphate + H2O <=> alpha,alpha-Trehalose + Orthophosphate (R02778, EC 3.1.3.12). Catalysed by trehalose 6-phosphate phosphatase: otsB (GU700_22025).
* UDP-glucose <=> Cellulose. UDP-glucose + Cellulose <=> UDP + Cellulose (R02889, EC 2.4.1.12). Catalysed by cellulose synthase (UDP-forming): bcsA (GU700_06135).
* Cellobiose <=> D-Glucose. Cellobiose + H2O <=> 2 D-Glucose (R00306, EC 3.2.1.21). Catalysed by beta-glucosidase: GU700_11330.
* Cellodextrin <=> Cellobiose. Cellodextrin + (n-2) H2O <=> (n-2) D-Glucose + Cellobiose (R02887, EC 3.2.1.21). Catalysed by beta-glucosidase: GU700_11330.
* beta-D-Glucoside <=> D-Glucose. beta-D-Glucoside + H2O <=> D-Glucose + ROH (R03527, EC 3.2.1.21). Catalysed by beta-glucosidase: GU700_11330.
* O-Succinyl-L-homoserine <=> 2-Oxobutanoate. O-Succinyl-L-homoserine + H2O <=> 2-Oxobutanoate + Succinate + Ammonia (R00999, EC 2.5.1.48). Catalysed by cystathionine gamma-synthase: GU700_13055.
* O-Succinyl-L-homoserine <=> L-Homocysteine. O-Succinyl-L-homoserine + Hydrogen sulfide <=> L-Homocysteine + Succinate (R01288, EC 2.5.1.48). Catalysed by cystathionine gamma-synthase: GU700_13055.
* (Indol-3-yl)acetamide <=> Indole-3-acetate. (Indol-3-yl)acetamide + H2O <=> Indole-3-acetate + Ammonia (R03096, EC 3.5.1.4). Catalysed by amidase: GU700_06120, GU700_15575.
* 3-Indoleacetonitrile <=> Indole-3-acetate. 3-Indoleacetonitrile + 2 H2O <=> Indole-3-acetate + Ammonia (R03093, EC 3.5.5.1). Catalysed by nitrilase: GU700_01230, GU700_16915.
* 3-Hydroxyanthranilate <=> Cinnavalininate. 2 3-Hydroxyanthranilate + 4 Oxygen <=> Cinnavalininate + 2 Superoxide + 2 Hydrogen peroxide + 2 H+ (R02670, EC 1.11.1.6). Catalysed by catalase: GU700_01295, GU700_01545, GU700_14820, GU700_23235.
* Nicotinate D-ribonucleotide <=> Nicotinate. Nicotinate D-ribonucleotide + Diphosphate + ADP + Orthophosphate <=> Nicotinate + 5-Phospho-alpha-D-ribose 1-diphosphate + ATP + H2O + H+ (R01724, EC 6.3.4.21). Catalysed by nicotinate phosphoribosyltransferase: GU700_22960.
* Nicotinate <=> Nicotinamide. Nicotinamide + H2O <=> Nicotinate + Ammonia (R01268, EC 3.5.1.19). Catalysed by nicotinamidase/pyrazinamidase: pncA (GU700_19260).
* Nicotinate D-ribonucleotide <=> Deamino-NAD+. Deamino-NAD+ + H2O <=> AMP + Nicotinate D-ribonucleotide (R03004, EC 3.6.1.22, 3.6.1.9). Catalysed by NAD+ diphosphatase: nudC (GU700_22275); nucleoside triphosphate diphosphatase: mazG.
* Nicotinate D-ribonucleotide <=> Nicotinate D-ribonucleoside. Nicotinate D-ribonucleotide + H2O <=> Nicotinate D-ribonucleoside + Orthophosphate (R03346, EC 3.1.3.5). Catalysed by 5'/3'-nucleotidase: surE; 5'-nucleotidase / UDP-sugar diphosphatase: GU700_06720.
* Nicotinate D-ribonucleoside <=> Nicotinate. Nicotinate D-ribonucleoside + Orthophosphate <=> Nicotinate + alpha-D-Ribose 1-phosphate + H+ (R02295, EC 2.4.2.1). Catalysed by purine-nucleoside phosphorylase: GU700_13555.
* NAD+ <=> NADP+. ATP + NAD+ <=> ADP + NADP+ (R00104, EC 2.7.1.23). Catalysed by NAD+ kinase: GU700_02235.
* NAD+ <=> Nicotinamide. NAD+ + Histone N6-acetyl-L-lysine + H2O <=> Nicotinamide + Histone-L-lysine + O-Acetyl-ADP-ribose + H+ (R10633, EC 2.3.1.286). Catalysed by NAD-dependent protein deacetylase/lipoamidase: GU700_09995.
* NAD+ <=> Nicotinamide. NAD+ + Protein N6-acetyl-L-lysine + H2O <=> Nicotinamide + Protein lysine + O-Acetyl-ADP-ribose + H+ (R10634, EC 2.3.1.286). Catalysed by NAD-dependent protein deacetylase/lipoamidase: GU700_09995.
* NAD+ <=> NADP+. NADPH + NAD+ + H+ <=> NADP+ + NADH + H+ (R13176, EC 7.1.1.1). Catalysed by proton-translocating NAD(P)+ transhydrogenase subunit alpha: GU700_12595, GU700_12600; proton-translocating NAD(P)+ transhydrogenase subunit beta: GU700_12605.
* dGDP <=> dGTP. dGTP + Pyruvate <=> dGDP + Phosphoenolpyruvate (R01858, EC 2.7.1.40). Catalysed by pyruvate kinase: pyk.
* dGDP <=> dGMP. ATP + dGMP <=> ADP + dGDP (R02090, EC 2.7.4.8). Catalysed by guanylate kinase: GU700_08895.
* dCDP <=> dCMP. ATP + dCMP <=> ADP + dCDP (R01665, EC 2.7.4.25). Catalysed by CMP/dCMP kinase: GU700_09525.
* 1,4-beta-D-Mannan <=> D-Mannose. 1,4-beta-D-Mannan + (n-1) H2O <=> n D-Mannose (R01332, EC 3.2.1.78). Catalysed by mannan endo-1,4-beta-mannosidase: GU700_01115.
* GDP-mannose <=> GDP-L-gulose (R07672, EC 5.1.3.18). Catalysed by GDP-D-mannose 3', 5'-epimerase: GU700_20370.
* GDP-L-gulose <=> GDP-L-galactose (R07673, EC 5.1.3.-). Catalysed by GDP-D-mannose 3', 5'-epimerase: GU700_20370.
* L-Alanine <=> D-Alanine (R00401, EC 5.1.1.1). Catalysed by alanine racemase: alr (GU700_19425).
* Formylmethanofuran <=> Formate. Formylmethanofuran + H2O <=> Formate + Methanofuran (R08060, EC 1.2.7.12). Catalysed by formylmethanofuran dehydrogenase subunit A: GU700_08265; formylmethanofuran dehydrogenase subunit B: GU700_08270; formylmethanofuran dehydrogenase subunit C: GU700_08255.
* Formate <=> CO2. Formate + NAD+ <=> H+ + CO2 + NADH (R00519, EC 1.17.1.9). Catalysed by formate dehydrogenase major subunit: GU700_00845, GU700_01940, GU700_22055; formate dehydrogenase iron-sulfur subunit: GU700_01945, GU700_22050; formate dehydrogenase subunit delta: GU700_22060; formate dehydrogenase subunit gamma: GU700_01950, GU700_22045; formate dehydrogenase beta subunit: GU700_00850.
* Formyl-CoA <=> Oxalyl-CoA. Oxalyl-CoA <=> Formyl-CoA + CO2 (R01908, EC 4.1.1.8). Catalysed by oxalyl-CoA decarboxylase: GU700_05025.
* Formyl-CoA + Oxalate <=> Oxalyl-CoA + Formate. Formyl-CoA + Oxalate <=> Formate + Oxalyl-CoA (R07290, EC 2.8.3.16). Catalysed by formyl-CoA transferase: frc (GU700_05015), frc (GU700_05060).
* Oxalate <=> Oxalyl-CoA. ATP + Oxalate + CoA <=> AMP + Diphosphate + Oxalyl-CoA (R01558, EC 6.2.1.8). Catalysed by oxalate---CoA ligase: GU700_09590.
* 5,10-Methenyltetrahydromethanopterin <=> 5,10-Methylenetetrahydromethanopterin. 5,10-Methylenetetrahydromethanopterin + NADP+ <=> 5,10-Methenyltetrahydromethanopterin + NADPH (R08059, EC 1.5.1.-). Catalysed by methylenetetrahydrofolate/methylenetetrahydromethanopterin dehydrogenase (NADP+): GU700_08120; methylene-tetrahydromethanopterin dehydrogenase: GU700_08280.
* 4-Guanidinobutanamide <=> 4-Guanidinobutanoate. 4-Guanidinobutanamide + H2O <=> 4-Guanidinobutanoate + Ammonia (R03180, EC 3.5.1.4). Catalysed by amidase: GU700_06120, GU700_15575.
* 4-Guanidinobutanoate <=> 4-Aminobutanoate. L-Arginine + 4-Aminobutanoate <=> L-Ornithine + 4-Guanidinobutanoate (R01989, EC 2.1.4.1). Catalysed by glycine amidinotransferase: GU700_15965.
* D-Arginine <=> 5-Guanidino-2-oxopentanoate. D-Arginine + 2-Oxo acid <=> 5-Guanidino-2-oxopentanoate + D-Amino acid (R02924, EC 2.6.1.21). Catalysed by D-alanine transaminase: GU700_04310.
* Indole <=> L-Tryptophan. L-Serine + Indole <=> L-Tryptophan + H2O (R00674, EC 4.2.1.20). Catalysed by tryptophan synthase alpha chain: GU700_22270; tryptophan synthase beta chain: trpB.
* Pyridoxal phosphate <=> Pyridoxamine phosphate. Pyridoxamine phosphate + H2O + Oxygen <=> Pyridoxal phosphate + Ammonia + Hydrogen peroxide (R00277, EC 1.4.3.5). Catalysed by pyridoxamine 5'-phosphate oxidase: GU700_21050, pdxH.
* Pyridoxamine phosphate <=> Pyridoxamine. ATP + Pyridoxamine <=> ADP + Pyridoxamine phosphate (R02493, EC 2.7.1.35). Catalysed by pyridoxine kinase: pdxY.
* D-Gluconic acid <=> D-Glucono-1,5-lactone. D-Glucono-1,5-lactone + H2O <=> D-Gluconic acid (R01519, EC 3.1.1.17). Catalysed by gluconolactonase: GU700_02575.
* D-Glucono-1,5-lactone <=> beta-D-Glucose. beta-D-Glucose + NAD+ <=> D-Glucono-1,5-lactone + NADH + H+ (R01520, EC 1.1.1.47). Catalysed by glucose 1-dehydrogenase: GU700_06980.
* D-Glucono-1,5-lactone <=> beta-D-Glucose. beta-D-Glucose + NADP+ <=> D-Glucono-1,5-lactone + NADPH + H+ (R01521, EC 1.1.1.47). Catalysed by glucose 1-dehydrogenase: GU700_06980.
* D-Gluconic acid <=> 6-Phospho-D-gluconate. ATP + D-Gluconic acid <=> ADP + 6-Phospho-D-gluconate (R01737, EC 2.7.1.12). Catalysed by gluconokinase: GU700_16020.
* O-Phospho-L-serine <=> L-Cysteine. O-Phospho-L-serine + Hydrogen sulfide <=> L-Cysteine + Orthophosphate (R07274, EC 2.5.1.47). Catalysed by cysteine synthase: cysK, GU700_06295.
* Thiamine <=> 5-(2-Hydroxyethyl)-4-methylthiazole + 4-Amino-5-hydroxymethyl-2-methylpyrimidine. Thiamine + H2O <=> 4-Amino-5-hydroxymethyl-2-methylpyrimidine + 5-(2-Hydroxyethyl)-4-methylthiazole + H+ (R02133, EC 3.5.99.2). Catalysed by thiaminase (transcriptional activator TenA): GU700_22310.
* 4-Amino-5-aminomethyl-2-methylpyrimidine <=> 4-Amino-5-hydroxymethyl-2-methylpyrimidine. 4-Amino-5-aminomethyl-2-methylpyrimidine + H2O <=> 4-Amino-5-hydroxymethyl-2-methylpyrimidine + Ammonia (R09993, EC 3.5.99.2). Catalysed by thiaminase (transcriptional activator TenA): GU700_22310.
* Thymine <=> Thymidine. Thymidine + Orthophosphate <=> Thymine + 2-Deoxy-D-ribose 1-phosphate (R01570, EC 2.4.2.4). Catalysed by thymidine phosphorylase: deoA (GU700_13545).
* dTTP <=> dTMP. dTTP + H2O <=> dTMP + Diphosphate (R11323, EC 3.6.1.9, 3.6.1.-). Catalysed by nucleoside triphosphate diphosphatase: mazG; nucleoside triphosphate pyrophosphatase: maf, GU700_11910.
* Thymidine <=> dTMP. dTMP + H2O <=> Thymidine + Orthophosphate (R01569, EC 3.1.3.5, 3.1.3.89). Catalysed by 5'/3'-nucleotidase: surE; 5'-nucleotidase: GU700_21295; 5'-nucleotidase / UDP-sugar diphosphatase: GU700_06720.
* 7,8-Diaminononanoate <=> 8-Amino-7-(carboxyamino)nonanoate. 7,8-Diaminononanoate + CO2 <=> 8-Amino-7-(carboxyamino)nonanoate (R12933, EC 6.3.3.3). Catalysed by dethiobiotin synthetase: bioD.
* 3-Hydroxypimeloyl-CoA <=> 3-Oxopimeloyl-CoA. 3-Hydroxypimeloyl-CoA + NAD+ <=> 3-Oxopimeloyl-CoA + NADH + H+ (R05305, EC 1.1.1.35). Catalysed by 3-hydroxyacyl-CoA dehydrogenase / enoyl-CoA hydratase / 3-hydroxybutyryl-CoA epimerase: GU700_14965.
* Biotin <=> Biotinyl-5'-AMP. ATP + Biotin <=> Diphosphate + Biotinyl-5'-AMP (R01074, EC 6.3.4.15). Catalysed by BirA family transcriptional regulator, biotin operon repressor / biotin---[acetyl-CoA-carboxylase] ligase: GU700_04740.
* Biotinyl-5'-AMP <=> Holo-[carboxylase]. Biotinyl-5'-AMP + Apo-[carboxylase] <=> AMP + Holo-[carboxylase] (R05145, EC 6.3.4.15). Catalysed by BirA family transcriptional regulator, biotin operon repressor / biotin---[acetyl-CoA-carboxylase] ligase: GU700_04740.
* Urea-1-carboxylate <=> CO2. Urea-1-carboxylate + H2O <=> 2 CO2 + 2 Ammonia (R00005, EC 3.5.1.54). Catalysed by allophanate hydrolase: atzF (GU700_21930).
* Urea <=> HCO3-. Urea + 2 H2O <=> HCO3- + 2 Ammonia (R13420, EC 3.5.1.5). Catalysed by urease subunit alpha: ureC (GU700_04965), GU700_05995, ureC (GU700_13825); urease subunit beta: GU700_06000; urease subunit gamma: GU700_06005; urease subunit gamma/beta: GU700_04960, GU700_13835.
* HCO3- <=> CO2. HCO3- + H+ <=> CO2 + H2O (R10092, EC 4.2.1.1). Catalysed by carbonic anhydrase: GU700_07005, GU700_12905.
* alpha-Maltose 1-phosphate <=> Amylose. alpha-Maltose 1-phosphate + Amylose(n) <=> Orthophosphate + Amylose(n+2) (R09994, EC 2.4.99.16). Catalysed by starch synthase (maltosyl-transferring): GU700_12355.
* Starch <=> Dextrin. Starch <=> Dextrin + Maltose (R02112, EC 3.2.1.1). Catalysed by maltose alpha-D-glucosyltransferase / alpha-amylase: treS (GU700_12360).
* Maltodextrin <=> Maltose. Maltodextrin + H2O <=> Maltose (R11262, EC 3.2.1.1). Catalysed by maltose alpha-D-glucosyltransferase / alpha-amylase: treS.

Name of this pathway: Metabolic pathways - Methylobacterium sp. NI91
KEGG pathway meni01100
